Valine, leucine and isoleucine biosynthesis in Mycobacterium tuberculosis (strain CCDC5180)
Subsystem of Path2Models BMID000000142136, a genome-scale metabolic model of Mycobacterium tuberculosis (strain CCDC5180). It holds 24 reactions and 14 genes.
The model assigns no subsystems; reactions are grouped by the KEGG pathway of their KEGG reaction, so a group may be only a fragment of its pathway. Arrows are two-way because the pipeline did not curate directions.

reaction | equation | compartment | EC | gene rule | PMID
MNXR15483_i: R03898 | H2O + citraconate(2-) ⇌ D-erythro-3-methylmalate(2-) | intracellular | 4.2.1.35 | CCDC5180_2708 or CCDC5180_2709 | -
MNXR14719_i: (2R,3S)-3-methylmalate:NAD+ oxidoreductase | NADH(2-) + CO(2) + 2-oxobutanoate ⇌ D-erythro-3-methylmalate(2-) + NAD(+) | intracellular | 1.1.1.85, 1.1.1.n5 | CCDC5180_2715 | -
MNXR3132_i: 3-Isopropylmalate:NAD+ oxidoreductase | H(+) + NADH(2-) + (2S)-2-isopropyl-3-oxosuccinate(2-) ⇌ NAD(+) + (2R,3S)-3-isopropylmalate(2-) | intracellular | 1.1.1.85 | CCDC5180_2715 | -
MNXR3133_i: 3-Isopropylmalate hydro-lyase | (2R,3S)-3-isopropylmalate(2-) ⇌ 2-isopropylmaleate(2-) + H2O | intracellular | 4.2.1.33 | CCDC5180_2708 or CCDC5180_2709 | -
MNXR3134_i: 2-Isopropylmalate hydro-lyase | (2S)-2-isopropylmalate(2-) ⇌ 2-isopropylmaleate(2-) + H2O | intracellular | 4.2.1.33 | CCDC5180_2708 or CCDC5180_2709 | -
MNXR5732_i: L-leucine:NAD+ oxidoreductase (deaminating) | H(+) + NADH(2-) + NH4(+) + 4-methyl-2-oxopentanoate ⇌ L-leucine zwitterion + H2O + NAD(+) | intracellular | 1.4.1.9 | CCDC5180_2018 | -
MNXR31792_i: L-Leucine:2-oxoglutarate aminotransferase | 4-methyl-2-oxopentanoate + L-glutamate ⇌ L-leucine zwitterion + 2-oxoglutarate | intracellular | 2.6.1.42, 2.6.1.6, 2.6.1.67 | CCDC5180_2018 | -
MNXR32586_i: L-Valine:2-oxoglutarate aminotransferase | 3-methyl-2-oxobutanoate + L-glutamate ⇌ L-valine zwitterion + 2-oxoglutarate | intracellular | 2.6.1.42, 2.6.1.6 | CCDC5180_2018 or CCDC5180_0311 | -
MNXR31743_i: L-Isoleucine:2-oxoglutarate aminotransferase | 2-oxoglutarate + L-isoleucine zwitterion ⇌ (S)-3-methyl-2-oxovalerate + L-glutamate | intracellular | 2.6.1.42, 2.6.1.67 | CCDC5180_2018 | -
MNXR1536_i: (R)-2,3-Dihydroxy-3-methylpentanoate hydro-lyase | H2O + (S)-3-methyl-2-oxovalerate ⇌ (2R,3R)-2,3-dihydroxy-3-methylpentanoate | intracellular | 4.2.1.9 | CCDC5180_0173 | -
MNXR15892_i: (R)-2,3-Dihydroxy-3-methylpentanoate:NADP+ oxidoreductase (isomerizing) | H(+) + (R)-3-hydroxy-3-methyl-2-oxopentanoate + NADPH ⇌ (2R,3R)-2,3-dihydroxy-3-methylpentanoate + NADP(+) | intracellular | 1.1.1.86 | CCDC5180_2721 | -
MNXR15675_i: (R)-2,3-Dihydroxy-3-methylbutanoate:NADP+ oxidoreductase (isomerizing) | H(+) + 3-hydroxy-3-methyl-2-oxobutanoate + NADPH ⇌ NADP(+) + 2,3-dihydroxy-3-methylbutanoate | intracellular | 1.1.1.86 | CCDC5180_2721 | -
MNXR1535_i: 2,3-Dihydroxy-3-methylbutanoate hydro-lyase | 2,3-dihydroxy-3-methylbutanoate ⇌ H2O + 3-methyl-2-oxobutanoate | intracellular | 4.2.1.9 | CCDC5180_0173 | -
MNXR3135_i: acetyl-CoA:3-methyl-2-oxobutanoate C-acetyltransferase (thioester-hydrolysing, carboxymethyl-forming) | H2O + acetyl-CoA(4-) + 3-methyl-2-oxobutanoate ⇌ H(+) + CoA + (2S)-2-isopropylmalate(2-) | intracellular | 2.3.3.13, 4.1.3.12 | CCDC5180_3393 | -
MNXR5342_i: L-Valine:pyruvate aminotransferase | 3-methyl-2-oxobutanoate + L-alanine zwitterion ⇌ L-valine zwitterion + pyruvate | intracellular | 2.6.1.66 | CCDC5180_0311 or CCDC5180_2018 | -
MNXR385_i: pyruvate:2-oxobutanoate acetaldehydetransferase (decarboxylating) | H(+) + 2-oxobutanoate + pyruvate ⇌ (S)-2-hydroxy-2-ethyl-3-oxobutanoate + CO(2) | intracellular | 2.2.1.6, 4.1.3.18 | CCDC5180_1657 or CCDC5180_2722 or CCDC5180_2723 or CCDC5180_3166 or CCDC5180_3202 | -
MNXR15893_i: (S)-2-Aceto-2-hydroxybutanoate:NADP+ oxidoreductase (isomerizing) | (S)-2-hydroxy-2-ethyl-3-oxobutanoate ⇌ (R)-3-hydroxy-3-methyl-2-oxopentanoate | intracellular | 1.1.1.86, 5.4.99.3 | CCDC5180_2721 | -
MNXR392_i: pyruvate:pyruvate acetaldehydetransferase (decarboxylating) | H(+) + 2 pyruvate ⇌ CO(2) + 2-acetyllactate | intracellular | 2.2.1.6, 4.1.3.18 | CCDC5180_1657 or CCDC5180_2722 or CCDC5180_2723 or CCDC5180_3166 or CCDC5180_3202 | -
MNXR6714_i: 2-Acetolactate methylmutase | 3-hydroxy-3-methyl-2-oxobutanoate ⇌ 2-acetyllactate | intracellular | 1.1.1.86, 5.4.99.3 | CCDC5180_2721 | -
MNXR3962_i: R01652 | H(+) + (2S)-2-isopropyl-3-oxosuccinate(2-) ⇌ CO(2) + 4-methyl-2-oxopentanoate | intracellular | 1.1.1.85 | CCDC5180_2715 | -
MNXR14818_i: L-Valine:NAD+ oxidoreductase(deaminating) | H(+) + NADH(2-) + NH4(+) + 3-methyl-2-oxobutanoate ⇌ L-valine zwitterion + H2O + NAD(+) | intracellular | 1.4.1.23, 1.4.1.9 | CCDC5180_0311 or CCDC5180_2018 | -
MNXR14982_i: L-Isoleucine:NAD+ oxidoreductase(deaminating) | H2O + L-isoleucine zwitterion + NAD(+) ⇌ H(+) + NADH(2-) + NH4(+) + (S)-3-methyl-2-oxovalerate | intracellular | 1.4.1.9 | CCDC5180_2018 | -
MNXR5058_i: L-threonine ammonia-lyase (2-oxobutanoate-forming) | NH4(+) + 2-oxobutanoate ⇌ L-threonine zwitterion | intracellular | 4.3.1.19 | CCDC5180_1443 | -
MNXR7636_i: (R)-2-Methylmalate hydro-lyase | H2O + citraconate(2-) ⇌ D-citramalate(2-) | intracellular | 4.2.1.35 | CCDC5180_2708 or CCDC5180_2709 | -